One subsystem of blankName (saracardoso/Metabolic_Models), a genome-scale metabolic model of Homo sapiens: 62 reactions and 8 genes.

- H2O + propanoyl-CoA -> CoA + H+ + propanoate in the cytosol. MAR00154 (EC 3.1.2.2), encoded by ACOT7 or ACOT2 or ACOT9 or BAAT or ACOT4 or ACOT1 or ACOT6. PMID 11013297, 11013297. Closed in the default model.
- H2O + lauroyl-CoA -> CoA + H+ + lauric acid in the cytosol. MAR00189 (EC 3.1.2.2), encoded by ACOT7 or ACOT2 or BAAT or ACOT4 or ACOT1 or ACOT6. Closed in the default model.
- H2O + tridecanoyl-CoA -> CoA + H+ + tridecylic acid in the cytosol. MAR00193 (EC 3.1.2.2), encoded by ACOT7 or ACOT2 or BAAT or ACOT4 or ACOT1 or ACOT6. Closed in the default model.
- H2O + myristoyl-CoA -> CoA + H+ + myristic acid in the cytosol. MAR00197 (EC 3.1.2.2), encoded by ACOT7 or ACOT2 or BAAT or ACOT4 or ACOT1 or ACOT6. Closed in the default model.
- (9E)-tetradecenoyl-CoA + H2O -> (9E)-tetradecenoic acid + CoA + H+ in the cytosol. MAR00201 (EC 3.1.2.2), encoded by ACOT7 or ACOT2 or BAAT or ACOT4 or ACOT1 or ACOT6. Closed in the default model.
- (7Z)-tetradecenoyl-CoA + H2O -> (7Z)-tetradecenoic acid + CoA + H+ in the cytosol. MAR00206 (EC 3.1.2.2), encoded by ACOT7 or ACOT2 or BAAT or ACOT4 or ACOT1 or ACOT6. Closed in the default model.
- 5-tetradecenoyl-CoA + H2O -> CoA + H+ + physeteric acid in the cytosol. MAR00210 (EC 3.1.2.2), encoded by ACOT7 or ACOT2 or BAAT or ACOT4 or ACOT1 or ACOT6. Closed in the default model.
- H2O + pentadecanoyl-CoA -> CoA + H+ + pentadecylic acid in the cytosol. MAR00214 (EC 3.1.2.2), encoded by ACOT7 or ACOT2 or BAAT or ACOT4 or ACOT1 or ACOT6. Closed in the default model.
- H2O + palmitoyl-CoA -> CoA + H+ + palmitate in the cytosol. MAR00223 (EC 3.1.2.2), encoded by ACOT7 or ACOT2 or BAAT or ACOT4 or ACOT1 or ACOT6. Closed in the default model.
- H2O + palmitoleoyl-CoA -> CoA + H+ + palmitolate in the cytosol. MAR00230 (EC 3.1.2.2), encoded by ACOT7 or ACOT2 or BAAT or ACOT4 or ACOT1 or ACOT6. Closed in the default model.
- 7-hexadecenoyl-CoA + H2O -> 7-palmitoleic acid + CoA + H+ in the cytosol. MAR00234 (EC 3.1.2.2), encoded by ACOT7 or ACOT2 or BAAT or ACOT4 or ACOT1 or ACOT6. Closed in the default model.
- H2O + heptadecanoyl-CoA -> CoA + H+ + margaric acid in the cytosol. MAR00238 (EC 3.1.2.2), encoded by ACOT7 or ACOT2 or BAAT or ACOT4 or ACOT1 or ACOT6. Closed in the default model.
- (10Z)-heptadecenoyl-CoA + H2O -> (10Z)-heptadecenoic acid + CoA + H+ in the cytosol. MAR00242 (EC 3.1.2.2), encoded by ACOT7 or ACOT2 or BAAT or ACOT4 or ACOT1 or ACOT6. Closed in the default model.
- 9-heptadecenoyl-CoA + H2O -> 9-heptadecylenic acid + CoA + H+ in the cytosol. MAR00246 (EC 3.1.2.2), encoded by ACOT7 or ACOT2 or BAAT or ACOT4 or ACOT1 or ACOT6. Closed in the default model.
- H2O + stearoyl-CoA -> CoA + H+ + stearate in the cytosol. MAR00250 (EC 3.1.2.2), encoded by ACOT7 or ACOT2 or BAAT or ACOT4 or ACOT1 or ACOT6. PMID 10092594, 9153233, 16103133, 16940157, 16103133, 16940157, 10578051, 16103133, 16940157, 16103133, 16940157, 16103133, 16940157, 16940157. Closed in the default model.
- (13Z)-octadecenoyl-CoA + H2O -> (13Z)-octadecenoic acid + CoA + H+ in the cytosol. MAR00256 (EC 3.1.2.2), encoded by ACOT7 or ACOT2 or BAAT or ACOT4 or ACOT1 or ACOT6. Closed in the default model.
- cis-vaccenoyl-CoA + H2O -> cis-vaccenic acid + CoA + H+ in the cytosol. MAR00260 (EC 3.1.2.2), encoded by ACOT7 or ACOT2 or BAAT or ACOT4 or ACOT1 or ACOT6. Closed in the default model.
- H2O + oleoyl-CoA -> CoA + H+ + oleate in the cytosol. MAR00264 (EC 3.1.2.2), encoded by ACOT7 or ACOT2 or BAAT or ACOT4 or ACOT1 or ACOT6. Closed in the default model.
- (9E)-octadecenoyl-CoA + H2O -> CoA + elaidate + H+ in the cytosol. MAR00268 (EC 3.1.2.2), encoded by ACOT7 or ACOT2 or BAAT or ACOT4 or ACOT1 or ACOT6. Closed in the default model.
- (7Z)-octadecenoyl-CoA + H2O -> (7Z)-octadecenoic acid + CoA + H+ in the cytosol. MAR00272 (EC 3.1.2.2), encoded by ACOT7 or ACOT2 or BAAT or ACOT4 or ACOT1 or ACOT6. Closed in the default model.
- (6Z,9Z)-octadecadienoyl-CoA + H2O -> (6Z,9Z)-octadecadienoic acid + CoA + H+ in the cytosol. MAR00276 (EC 3.1.2.2), encoded by ACOT7 or ACOT2 or BAAT or ACOT4 or ACOT1 or ACOT6. Closed in the default model.
- H2O + nonadecanoyl-CoA -> CoA + H+ + nonadecylic acid in the cytosol. MAR00280 (EC 3.1.2.2), encoded by ACOT7 or ACOT2 or BAAT or ACOT4 or ACOT1 or ACOT6. Closed in the default model.
- eicosanoyl-CoA + H2O -> CoA + eicosanoate + H+ in the cytosol. MAR00284 (EC 3.1.2.2), encoded by ACOT7 or ACOT2 or BAAT or ACOT4 or ACOT1 or ACOT6. PMID 10092594, 9153233, 16103133, 16940157, 16103133, 16940157, 10578051, 16103133, 16940157, 16103133, 16940157, 16103133, 16940157, 16940157. Closed in the default model.
- (13Z)-eicosenoyl-CoA + H2O -> (13Z)-eicosenoic acid + CoA + H+ in the cytosol. MAR00290 (EC 3.1.2.2), encoded by ACOT7 or ACOT2 or BAAT or ACOT4 or ACOT1 or ACOT6. Closed in the default model.
- (11Z)-eicosenoyl-CoA + H2O -> cis-gondoic acid + CoA + H+ in the cytosol. MAR00294 (EC 3.1.2.2), encoded by ACOT7 or ACOT2 or BAAT or ACOT4 or ACOT1 or ACOT6. Closed in the default model.
- 9-eicosenoyl-CoA + H2O -> 9-eicosenoic acid + CoA + H+ in the cytosol. MAR00298 (EC 3.1.2.2), encoded by ACOT7 or ACOT2 or BAAT or ACOT4 or ACOT1 or ACOT6. Closed in the default model.
- (8Z,11Z)-eicosadienoyl-CoA + H2O -> 8,11-eicosadienoic acid + CoA + H+ in the cytosol. MAR00302 (EC 3.1.2.2), encoded by ACOT7 or ACOT2 or BAAT or ACOT4 or ACOT1 or ACOT6. Closed in the default model.
- (5Z,8Z,11Z)-eicosatrienoyl-CoA + H2O -> CoA + H+ + mead acid in the cytosol. MAR00306 (EC 3.1.2.2), encoded by ACOT7 or ACOT2 or BAAT or ACOT4 or ACOT1 or ACOT6. Closed in the default model.
- H2O + heneicosanoyl-CoA -> CoA + H+ + henicosanoic acid in the cytosol. MAR00310 (EC 3.1.2.2), encoded by ACOT7 or ACOT2 or BAAT or ACOT4 or ACOT1 or ACOT6. Closed in the default model.
- docosanoyl-CoA + H2O -> behenic acid + CoA + H+ in the cytosol. MAR00314 (EC 3.1.2.2), encoded by ACOT7 or ACOT2 or BAAT or ACOT4 or ACOT1 or ACOT6. PMID 10092594, 9153233, 16103133, 16940157, 16103133, 16940157, 10578051, 16103133, 16940157, 16103133, 16940157, 16103133, 16940157, 16940157. Closed in the default model.
- (13Z)-docosenoyl-CoA + H2O -> cis-erucic acid + CoA + H+ in the cytosol. MAR00320 (EC 3.1.2.2), encoded by ACOT7 or ACOT2 or BAAT or ACOT4 or ACOT1 or ACOT6. Closed in the default model.
- (11Z)-docosenoyl-CoA + H2O -> cis-cetoleic acid + CoA + H+ in the cytosol. MAR00324 (EC 3.1.2.2), encoded by ACOT7 or ACOT2 or BAAT or ACOT4 or ACOT1 or ACOT6. Closed in the default model.
- H2O + tricosanoyl-CoA -> CoA + H+ + tricosanoic acid in the cytosol. MAR00328 (EC 3.1.2.2), encoded by ACOT7 or ACOT2 or BAAT or ACOT4 or ACOT1 or ACOT6. Closed in the default model.
- H2O + tetracosanoyl-CoA -> CoA + H+ + lignocerate in the cytosol. MAR00332 (EC 3.1.2.2), encoded by ACOT7 or ACOT2 or BAAT or ACOT4 or ACOT1 or ACOT6. PMID 10092594, 9153233, 16103133, 16940157, 16103133, 16940157, 10578051, 16103133, 16940157, 16103133, 16940157, 16103133, 16940157, 16940157. Closed in the default model.
- (15Z)-tetracosenoyl-CoA + H2O -> CoA + H+ + nervonic acid in the cytosol. MAR00338 (EC 3.1.2.2), encoded by ACOT7 or ACOT2 or BAAT or ACOT4 or ACOT1 or ACOT6. Closed in the default model.
- H2O + hexacosanoyl-CoA -> cerotic acid + CoA + H+ in the cytosol. MAR00342 (EC 3.1.2.2), encoded by ACOT7 or ACOT2 or BAAT or ACOT4 or ACOT1 or ACOT6. Closed in the default model.
- H2O + hexacosenoyl-CoA -> CoA + H+ + ximenic acid in the cytosol. MAR00346 (EC 3.1.2.2), encoded by ACOT7 or ACOT2 or BAAT or ACOT4 or ACOT1 or ACOT6. Closed in the default model.
- H2O + linolenoyl-CoA -> CoA + H+ + linolenate in the cytosol. MAR00350 (EC 3.1.2.2), encoded by ACOT7 or ACOT2 or BAAT or ACOT4 or ACOT1 or ACOT6. Closed in the default model.
- (6Z,9Z,12Z,15Z)-octadecatetraenoyl-CoA + H2O -> CoA + H+ + stearidonic acid in the cytosol. MAR00354 (EC 3.1.2.2), encoded by ACOT7 or ACOT2 or BAAT or ACOT4 or ACOT1 or ACOT6. Closed in the default model.
- (8Z,11Z,14Z,17Z)-eicosatetraenoyl-CoA + H2O -> CoA + H+ + omega-3-arachidonic acid in the cytosol. MAR00358 (EC 3.1.2.2), encoded by ACOT7 or ACOT2 or BAAT or ACOT4 or ACOT1 or ACOT6. Closed in the default model.
- (5Z,8Z,11Z,14Z,17Z)-eicosapentaenoyl-CoA + H2O -> CoA + EPA + H+ in the cytosol. MAR00362 (EC 3.1.2.2), encoded by ACOT7 or ACOT2 or BAAT or ACOT4 or ACOT1 or ACOT6. Closed in the default model.
- (7Z,10Z,13Z,16Z,19Z)-docosapentaenoyl-CoA + H2O -> CoA + DPA + H+ in the cytosol. MAR00366 (EC 3.1.2.2), encoded by ACOT7 or ACOT2 or BAAT or ACOT4 or ACOT1 or ACOT6. Closed in the default model.
- (9Z,12Z,15Z,18Z,21Z)-tetracosapentaenoyl-CoA + H2O -> (9Z,12Z,15Z,18Z,21Z)-TPA + CoA + H+ in the cytosol. MAR00370 (EC 3.1.2.2), encoded by ACOT7 or ACOT2 or BAAT or ACOT4 or ACOT1 or ACOT6. Closed in the default model.
- (6Z,9Z,12Z,15Z,18Z,21Z)-tetracosahexaenoyl-CoA + H2O -> (6Z,9Z,12Z,15Z,18Z,21Z)-THA + CoA + H+ in the cytosol. MAR00374 (EC 3.1.2.2), encoded by ACOT7 or ACOT2 or BAAT or ACOT4 or ACOT1 or ACOT6. Closed in the default model.
- (4Z,7Z,10Z,13Z,16Z,19Z)-docosahexaenoyl-CoA + H2O -> CoA + DHA + H+ in the cytosol. MAR00378 (EC 3.1.2.2), encoded by ACOT7 or ACOT2 or BAAT or ACOT4 or ACOT1 or ACOT6. Closed in the default model.
- (11Z,14Z,17Z)-eicosatrienoyl-CoA + H2O -> (11Z,14Z,17Z)-eicosatrienoic acid + CoA + H+ in the cytosol. MAR00382 (EC 3.1.2.2), encoded by ACOT7 or ACOT2 or BAAT or ACOT4 or ACOT1 or ACOT6. Closed in the default model.
- 13,16,19-docosatrienoyl-CoA + H2O -> 13,16,19-docosatrienoic acid + CoA + H+ in the cytosol. MAR00386 (EC 3.1.2.2), encoded by ACOT7 or ACOT2 or BAAT or ACOT4 or ACOT1 or ACOT6. Closed in the default model.
- 10,13,16,19-docosatetraenoyl-CoA + H2O -> 10,13,16,19-docosatetraenoic acid + CoA + H+ in the cytosol. MAR00390 (EC 3.1.2.2), encoded by ACOT7 or ACOT2 or BAAT or ACOT4 or ACOT1 or ACOT6. Closed in the default model.
- 12,15,18,21-tetracosatetraenoyl-CoA + H2O -> 12,15,18,21-tetracosatetraenoic acid + CoA + H+ in the cytosol. MAR00394 (EC 3.1.2.2), encoded by ACOT7 or ACOT2 or BAAT or ACOT4 or ACOT1 or ACOT6. Closed in the default model.
- H2O + linoleoyl-CoA -> CoA + H+ + linoleate in the cytosol. MAR00398 (EC 3.1.2.2), encoded by ACOT7 or ACOT2 or BAAT or ACOT4 or ACOT1 or ACOT6. Closed in the default model.
- gamma-linolenoyl-CoA + H2O -> CoA + gamma-linolenate + H+ in the cytosol. MAR00402 (EC 3.1.2.2), encoded by ACOT7 or ACOT2 or BAAT or ACOT4 or ACOT1 or ACOT6. Closed in the default model.
- dihomo-gamma-linolenoyl-CoA + H2O -> CoA + dihomo-gamma-linolenate + H+ in the cytosol. MAR00406 (EC 3.1.2.2), encoded by ACOT7 or ACOT2 or BAAT or ACOT4 or ACOT1 or ACOT6. Closed in the default model.
- arachidonyl-CoA + H2O -> arachidonate + CoA + H+ in the cytosol. MAR00410 (EC 3.1.2.2), encoded by ACOT7 or ACOT2 or BAAT or ACOT4 or ACOT1 or ACOT6. Closed in the default model.
- (7Z,10Z,13Z,16Z)-docosatetraenoyl-CoA + H2O -> adrenic acid + CoA + H+ in the cytosol. MAR00414 (EC 3.1.2.2), encoded by ACOT7 or ACOT2 or BAAT or ACOT4 or ACOT1 or ACOT6. Closed in the default model.
- (9Z,12Z,15Z,18Z)-tetracosatetraenoyl-CoA + H2O -> (9Z,12Z,15Z,18Z)-TTA + CoA + H+ in the cytosol. MAR00418 (EC 3.1.2.2), encoded by ACOT7 or ACOT2 or BAAT or ACOT4 or ACOT1 or ACOT6. Closed in the default model.
- (6Z,9Z,12Z,15Z,18Z)-tetracosapentaenoyl-CoA + H2O -> (6Z,9Z,12Z,15Z,18Z)-TPA + CoA + H+ in the cytosol. MAR00422 (EC 3.1.2.2), encoded by ACOT7 or ACOT2 or BAAT or ACOT4 or ACOT1 or ACOT6. Closed in the default model.
- (4Z,7Z,10Z,13Z,16Z)-docosapentaenoyl-CoA + H2O -> (4Z,7Z,10Z,13Z,16Z)-DPA + CoA + H+ in the cytosol. MAR00426 (EC 3.1.2.2), encoded by ACOT7 or ACOT2 or BAAT or ACOT4 or ACOT1 or ACOT6. Closed in the default model.
- (11Z,14Z)-eicosadienoyl-CoA + H2O -> (11Z,14Z)-eicosadienoic acid + CoA + H+ in the cytosol. MAR00430 (EC 3.1.2.2), encoded by ACOT7 or ACOT2 or BAAT or ACOT4 or ACOT1 or ACOT6. Closed in the default model.
- (13Z,16Z)-docosadienoyl-CoA + H2O -> (13Z,16Z)-docosadienoic acid + CoA + H+ in the cytosol. MAR00434 (EC 3.1.2.2), encoded by ACOT7 or ACOT2 or BAAT or ACOT4 or ACOT1 or ACOT6. Closed in the default model.
- 10,13,16-docosatrienoyl-CoA + H2O -> 10,13,16-docosatriynoic acid + CoA + H+ in the cytosol. MAR00438 (EC 3.1.2.2), encoded by ACOT7 or ACOT2 or BAAT or ACOT4 or ACOT1 or ACOT6. Closed in the default model.
- acetyl-CoA + H2O -> acetate + CoA + H+ in the peroxisome. MAR03475 (EC 3.1.2.27), encoded by ACOT8. PMID 10092594, 16756494.
- formyl-CoA + H2O -> CoA + formate + H+ in the cytosol. MAR03477, no gene assigned. PMID 9166898.

Genes: ACOT7, ACOT2, ACOT9, BAAT, ACOT4, ACOT1, ACOT6, ACOT8

Subsystem: Acyl-CoA hydrolysis